MEint3864_SEED_model (joshamilton/Hamilton_acI_2017): Glycolysis / Gluconeogenesis
Organism: an organism or community that the file does not name
9 reactions and 9 genes.
The model file names no subsystems; reactions are grouped by the subsystem or pathway that their identifiers have in BiGG, VMH, KEGG or MetaCyc, so a group may be only a fragment of its pathway.

- 2-Phospho-D-glycerate <-> H2O + Phosphoenolpyruvate in the cytosol_0. 2-Phospho-D-glycerate hydro-lyase (EC 4.2.1.11), encoded by MEint3864_CDS_1234.
- Glyceraldehyde3-phosphate + Phosphate + NAD <-> NADH + 1,3-Bisphospho-D-glycerate in the cytosol_0. D-Glyceraldehyde-3-phosphate:NAD+ oxidoreductase(phosphorylating) (EC 1.2.1.13), encoded by MEint3864_CDS_1597.
- H+ + ATP + 3-Phosphoglycerate <-> ADP + 1,3-Bisphospho-D-glycerate in the cytosol_0. ATP:3-phospho-D-glycerate 1-phosphotransferase (EC 2.7.2.3), encoded by MEint3864_CDS_1598.
- Ethanol + NAD <-> H+ + NADH + Acetaldehyde in the cytosol_0. Ethanol:NAD+ oxidoreductase (EC 1.1.1.1), encoded by MEint3864_CDS_1473 or MEint3864_CDS_1421.
- H2O + NAD + Acetaldehyde -> 2 H+ + NADH + Acetate in the cytosol_0. Acetaldehyde:NAD+ oxidoreductase (EC 1.2.1.3), encoded by MEint3864_CDS_1145.
- 2-Phospho-D-glycerate <-> 3-Phosphoglycerate in the cytosol_0. 2-Phospho-D-glycerate 2,3-phosphomutase (EC 5.4.2.4), encoded by MEint3864_CDS_1503.
- D-glucose-6-phosphate <-> beta-D-Glucose 6-phosphate in the cytosol_0. alpha-D-Glucose 6-phosphate ketol-isomerase (EC 5.1.3.15), encoded by MEint3864_CDS_886.
- beta-D-Glucose 6-phosphate <-> D-fructose-6-phosphate in the cytosol_0. beta-D-Glucose 6-phosphate ketol-isomerase (EC 5.3.1.9), encoded by MEint3864_CDS_886.
- Glyceraldehyde3-phosphate <-> Glycerone-phosphate in the cytosol_0. D-Glyceraldehyde-3-phosphate ketol-isomerase (EC 5.3.1.1), encoded by MEint3864_CDS_889.

Genes: MEint3864_CDS_1234, MEint3864_CDS_1145, MEint3864_CDS_886, MEint3864_CDS_1597, MEint3864_CDS_1473, MEint3864_CDS_1421, MEint3864_CDS_1503, MEint3864_CDS_1598, MEint3864_CDS_889